Cardiolipin Biosynthesis CL(10:0/20:0/i-20:0/i-24:0) (SMP0179029)

Organism: Homo sapiens
Category: Metabolic

Reactions among these elements
1. Dihydroxyacetone phosphate + NADH => Glycerol 3-phosphate + NAD; catalysed by Glycerol-3-phosphate dehydrogenase [NAD(+)], cytoplasmic (GPD1)
2. Decanoyl-CoA + Glycerol 3-phosphate => Coenzyme A + LysoPA(10:0/0:0); catalysed by Glycerol-3-phosphate acyltransferase (GPAM), glycerol-3-phosphate acyltransferase
3. LysoPA(10:0/0:0) + Eicosanoyl-CoA => Coenzyme A + PA(10:0/20:0); catalysed by 1-Acyl-sn-glycerol-3-phosphate acyltransferase epsilon

Proteins
Glycerol-3-phosphate dehydrogenase [NAD(+)], cytoplasmic (GPD1, P21695); 1-Acyl-sn-glycerol-3-phosphate acyltransferase epsilon (AGPAT5, Q9NUQ2); Phosphatidate cytidylyltransferase 2 (CDS2, O95674); CDP-diacylglycerol--glycerol-3-phosphate 3-phosphatidyltransferase, mitochondrial (PGS1, Q32NB8); Phosphatidylglycerophosphatase and protein-tyrosine phosphatase 1 (PTPMT1, Q8WUK0); Cardiolipin synthase (CRLS1, Q9UJA2); Glycerol-3-phosphate acyltransferase

Genes in the diagram
GPAM

Metabolites
CDP-DG(10:0/20:0); CDP-DG(i-20:0/i-24:0); Coenzyme A; Cytidine monophosphate; Cytidine triphosphate; Decanoyl-CoA; Dihydroxyacetone phosphate; Eicosanoyl-CoA; Glycerol 3-phosphate; Hydrogen Ion; LysoPA(10:0/0:0); NAD; NADH; PA(10:0/20:0); PG(16:0/16:0); PGP(10:0/20:0); Phosphate; Pyrophosphate; Water

Description
Cardiolipin (CL) is an important component of the inner mitochondrial membrane where it constitutes about 20% of the total lipid composition. It is essential for the optimal function of numerous enzymes that are involved in mitochondrial energy metabolism (Wikipedia). Cardiolipin biosynthesis occurs mainly in the mitochondria, but there also exists an alternative synthesis route for CDP-diacylglycerol that takes place in the endoplasmic reticulum. This second route may supplement this pathway. All membrane-localized enzymes are coloured dark green in the image. First, dihydroxyacetone phosphate (or glycerone phosphate) from glycolysis is used by the cytosolic enzyme glycerol-3-phosphate dehydrogenase [NAD(+)] to synthesize sn-glycerol 3-phosphate. Second, the mitochondrial outer membrane enzyme glycerol-3-phosphate acyltransferase esterifies an acyl-group to the sn-1 position of sn-glycerol 3-phosphate to form 1-acyl-sn-glycerol 3-phosphate (lysophosphatidic acid or LPA). Third, the enzyme 1-acyl-sn-glycerol-3-phosphate acyltransferase converts LPA into phosphatidic acid (PA or 1,2-diacyl-sn-glycerol 3-phosphate) by esterifying an acyl-group to the sn-2 position of the glycerol backbone. PA is then transferred to the inner mitochondrial membrane to continue cardiolipin synthesis. Fourth, magnesium-dependent phosphatidate cytidylyltransferase catalyzes the conversion of PA into CDP-diacylglycerol. Fifth, CDP-diacylglycerol--glycerol-3-phosphate 3-phosphatidyltransferase synthesizes phosphatidylglycerophosphate (PGP). Sixth, phosphatidylglycerophosphatase and protein-tyrosine phosphatase dephosphorylates PGP to form phosphatidylglycerol (PG). Last, cardiolipin synthase catalyzes the synthesis of cardiolipin by transferring a phosphatidyl group from a second CDP-diacylglycerol to PG. It requires a divalent metal cation cofactor.

References
PMID 16678169, PMID 21173190, PMID 22409430, PMID 16460752, PMID 24549054, PMID 7772607, PMID 14702039, PMID 17974005